One subsystem of Model Exported from COBRA Toolbox (emilpaulitz/PCM), a genome-scale metabolic model of an organism or community that the file does not name: 12 reactions and 5 genes.

reaction | equation | compartment | EC | gene rule | PMID
GTP 7,8-8,9-dihydrolase (diphosphate-forming) | 4 H2O, water + Guanosine triphosphate ⇌ 2 Orthophosphate + Formate + H+, proton + 2,5-Diamino-6-(5-phospho-D-ribosylamino)pyrimidin-4(3H)-one | chloroplast | 3.5.4.25 | ATTaz_0_5G62630 | -
5-amino-6-(5-phospho-D-ribitylamino)uracil phosphohydrolase | H2O, water + 5-Amino-6-(5'-phospho-D-ribitylamino)uracil ⇌ Orthophosphate + 2 H+, proton + 5-Amino-6-(1-D-ribitylamino)uracil | chloroplast | 3.1.3.104 | ATTaz_0_4G18640 | -
D-ribulose 5-phosphate formate-lyase (L-3,4-dihydroxybutan-2-one 4-phosphate-forming) | H+, proton + Ribulose 5-phosphate → Formate + L-3,4-Dihydroxybutan-2-one 4-phosphate | chloroplast | 4.1.99.12 | ATTaz_0_5G62630 | -
lumazine synthase; 2.5.1.78 | 5-Amino-6-(1-D-ribitylamino)uracil + L-3,4-Dihydroxybutan-2-one 4-phosphate ⇌ 2 H2O, water + Orthophosphate + 2 H+, proton + 6,7-Dimethyl-8-(D-ribityl)lumazine | chloroplast | 2.5.1.78 | - | -
diaminohydroxyphosphoribosylaminopyrimidine deaminase; 3.5.4.26 | H2O, water + H+, proton + 2,5-Diamino-6-(5-phospho-D-ribosylamino)pyrimidin-4(3H)-one → Ammonia + 5-Amino-6-(5'-phosphoribosylamino)uracil | chloroplast | 3.5.4.26 | ATTaz_0_4G27950 | -
aminodioxyphosphoribosylaminopyrimidine reductase; 1.1.1.193 | NADPH + H+, proton + 5-Amino-6-(5'-phosphoribosylamino)uracil → NADP+ + 5-Amino-6-(5'-phospho-D-ribitylamino)uracil | chloroplast | 1.1.1.193 | ATTaz_0_4G27950 | -
FAD nucleotidohydrolase; 3.6.1.18 | H2O, water + FAD; Flavin adenine dinucleotide → Adenosine 5-monophosphate + 2 H+, proton + FMN; Riboflavin-5-phosphate | chloroplast | 3.6.1.18 | ATTaz_0_2G40960 | -
FAD synthase; 2.7.7.2 | Adenosine 5-triphosphate + H+, proton + FMN; Riboflavin-5-phosphate → Diphosphate, Pyrophosphate + FAD; Flavin adenine dinucleotide | chloroplast | 2.7.7.2 | - | -
FADH2:NADP+ oxidoreductase | NADPH + H+, proton + FAD; Flavin adenine dinucleotide ⇌ NADP+ + FADH2 | chloroplast | 1.5.1.30, 1.5.1.45 | unknown gene | -
riboflavin kinase; 2.7.1.26 | Adenosine 5-triphosphate + H+, proton + Riboflavin → Adenosine 5-diphosphate + FMN; Riboflavin-5-phosphate | chloroplast | 2.7.1.26 | - | -
riboflavin synthase; 2.5.1.9 | 2 6,7-Dimethyl-8-(D-ribityl)lumazine → 5-Amino-6-(1-D-ribitylamino)uracil + Riboflavin | chloroplast | 2.5.1.9 | ATTaz_0_2G20580 | -
riboflavin transporter | Riboflavin [chloroplast] → Riboflavin [cytosol] | several | - | - | -

Subsystem: Riboflavin metabolism